Purine and Pyrimidine Biosynthesis in Vibrio campbellii ATCC BAA 1116 ATCC BAA 1116 BB120
Subsystem of EMBL GEMs Vibrio campbellii ATCC BAA 1116 ATCC BAA 1116 BB120, a genome-scale metabolic model of Vibrio campbellii ATCC BAA 1116 ATCC BAA 1116 BB120. It holds 22 reactions and 24 genes.
The model file names no subsystems; reactions are grouped by the subsystem or pathway that their identifiers have in BiGG, VMH, KEGG or MetaCyc, so a group may be only a fragment of its pathway.

reaction | equation | compartment | EC | gene rule | PMID
Aspartate carbamoyltransferase | L-Aspartate + Carbamoyl phosphate → N-Carbamoyl-L-aspartate + H+ + Phosphate | cytosol | 2.1.3.2 | WP_021017973.1 or (WP_005432849.1 and WP_021017973.1) | -
Dihydroorotase | (S)-Dihydroorotate + H2O ⇌ N-Carbamoyl-L-aspartate + H+ | cytosol | 3.5.2.3 | WP_005529762.1 or WP_012129859.1 | -
CTP synthase (glutamine) | ATP + L-Glutamine + H2O + UTP → ADP + CTP + L-Glutamate + 2 H+ + Phosphate | cytosol | 6.3.4.2 | C1N50_RS02820 [WP_005531665_1] | -
Dihydoorotic acid dehydrogenase (quinone8) | (S)-Dihydroorotate + Ubiquinone-8 → Orotate + Ubiquinol-8 | cytosol | - | WP_012128013.1 | -
Orotate phosphoribosyltransferase | Orotidine 5'-phosphate + Diphosphate ⇌ Orotate + 5-Phospho-alpha-D-ribose 1-diphosphate | cytosol | 2.4.2.10 | WP_041853424.1 | -
Glutamine phosphoribosyldiphosphate amidotransferase | L-Glutamine + H2O + 5-Phospho-alpha-D-ribose 1-diphosphate → L-Glutamate + Diphosphate + 5-Phospho-beta-D-ribosylamine | cytosol | 2.4.2.14 | purF [WP_012128598_1] | -
Phosphoribosylglycinamide synthase | ATP + Glycine + 5-Phospho-beta-D-ribosylamine ⇌ ADP + N1-(5-Phospho-D-ribosyl)glycinamide + H+ + Phosphate | cytosol | 6.3.4.13 | WP_012126536.1 | -
Phosphoribosylglycinamide formyltransferase | 10-Formyltetrahydrofolate + N1-(5-Phospho-D-ribosyl)glycinamide ⇌ N2-Formyl-N1-(5-phospho-D-ribosyl)glycinamide + H+ + 5,6,7,8-Tetrahydrofolate | cytosol | 2.1.2.2 | WP_012128670.1 | -
Phosphoribosylformylglycinamidine synthase | ATP + N2-Formyl-N1-(5-phospho-D-ribosyl)glycinamide + L-Glutamine + H2O → ADP + 2-(Formamido)-N1-(5-phospho-D-ribosyl)acetamidine + L-Glutamate + H+ + Phosphate | cytosol | 6.3.5.3 | WP_012127148.1 | -
Phosphoribosylaminoimidazole synthase | ATP + 2-(Formamido)-N1-(5-phospho-D-ribosyl)acetamidine → ADP + 5-amino-1-(5-phospho-D-ribosyl)imidazole + 2 H+ + Phosphate | cytosol | 6.3.3.1 | WP_012128669.1 | -
Phosphoribosylaminoimidazolecarboxamide formyltransferase | 10-Formyltetrahydrofolate + 5-Amino-1-(5-Phospho-D-ribosyl)imidazole-4-carboxamide ⇌ 5-Formamido-1-(5-phospho-D-ribosyl)imidazole-4-carboxamide + 5,6,7,8-Tetrahydrofolate | cytosol | 2.1.2.3 | WP_012126535.1 | -
IMP cyclohydrolase | H2O + IMP ⇌ 5-Formamido-1-(5-phospho-D-ribosyl)imidazole-4-carboxamide | cytosol | 3.5.4.10 | WP_012126535.1 | -
GAR transformylase-T | ATP + Formate + N1-(5-Phospho-D-ribosyl)glycinamide → ADP + N2-Formyl-N1-(5-phospho-D-ribosyl)glycinamide + H+ + Phosphate | cytosol | 2.1.2.- | WP_012127843.1 | -
Dihydroorotic acid (menaquinone-8) | (S)-Dihydroorotate + Menaquinone 8 → Menaquinol 8 + Orotate | cytosol | - | WP_012128013.1 | -
Orotidine-5'-phosphate decarboxylase | H+ + Orotidine 5'-phosphate → CO2 + UMP | cytosol | 4.1.1.23 | WP_010645640.1 | -
Phosphoribosylaminoimidazolesuccinocarboxamide synthase | 5-amino-1-(5-phospho-D-ribosyl)imidazole-4-carboxylate + L-Aspartate + ATP → (S)-2-[5-Amino-1-(5-phospho-D-ribosyl)imidazole-4-carboxamido]succinate + ADP + H+ + Phosphate | cytosol | 6.3.2.6 | WP_005427682.1 or WP_012127782.1 | -
Adenylosuccinate lyase | (S)-2-[5-Amino-1-(5-phospho-D-ribosyl)imidazole-4-carboxamido]succinate ⇌ 5-Amino-1-(5-Phospho-D-ribosyl)imidazole-4-carboxamide + Fumarate | cytosol | 4.3.2.2 | WP_005378198.1 | -
Adenylsuccinate lyase | N6-(1,2-Dicarboxyethyl)-AMP ⇌ AMP + Fumarate | cytosol | 4.3.2.2 | WP_005378198.1 | -
Adenylosuccinate synthase | L-Aspartate + GTP + IMP → N6-(1,2-Dicarboxyethyl)-AMP + GDP + 2 H+ + Phosphate | cytosol | 6.3.4.4 | C1N50_RS01415 [WP_005432780_1] or C1N50_RS23210 [WP_012129939_1] | -
GMP reductase | GMP + 2 H+ + NADPH → IMP + NADP+ + Ammonium | cytosol | 1.7.1.7 | WP_012129706.1 | -
IMP dehydrogenase | H2O + IMP + NAD+ → H+ + NADH + Xanthosine 5'-phosphate | cytosol | 1.1.1.205 | C1N50_RS11595 [WP_005431646_1] or WP_012127096.1 | -
GMP synthase | ATP + L-Glutamine + H2O + Xanthosine 5'-phosphate → AMP + L-Glutamate + GMP + 2 H+ + Diphosphate | cytosol | 6.3.5.2 | WP_005424749.1 | -

Genes: WP_005378198.1, C1N50_RS01415, C1N50_RS23210, WP_012126535.1, WP_021017973.1, WP_005432849.1, C1N50_RS02820, WP_012128013.1, WP_005529762.1, WP_012129859.1, WP_012128670.1, WP_012127843.1, purF, WP_012129706.1, WP_005424749.1, C1N50_RS11595, WP_012127096.1, WP_010645640.1, WP_041853424.1, WP_012126536.1, WP_012128669.1, WP_005427682.1, WP_012127782.1, WP_012127148.1